Carbon metabolism - Bifidobacterium longum BXY01
KEGG pathway blx01200
Organism: Bifidobacterium longum BXY01 (Prokaryotes > Bacteria > Actinomycetota > Bifidobacterium)
Derived from the reference map by orthology, which does not show that the pathway is active here.
Class: Pathway map

[Pentose phosphate pathway (Pentose phosphate cycle) (module M00004, complete in this genome)]
1. beta-D-Glucose 6-phosphate => D-Glucono-1,5-lactone 6-phosphate. beta-D-Glucose 6-phosphate + NADP+ <=> D-Glucono-1,5-lactone 6-phosphate + NADPH + H+ (R02736, EC 1.1.1.363, 1.1.1.49). Catalysed by glucose-6-phosphate 1-dehydrogenase: GS08_01145. Alternatively: beta-D-Glucose 6-phosphate + NAD+ <=> D-Glucono-1,5-lactone 6-phosphate + NADH + H+ (R10907, EC 1.1.1.363). Catalysed by glucose-6-phosphate 1-dehydrogenase: GS08_01145.
2. D-Glucono-1,5-lactone 6-phosphate => 6-Phospho-D-gluconate. D-Glucono-1,5-lactone 6-phosphate + H2O <=> 6-Phospho-D-gluconate (R02035, EC 3.1.1.31). Catalysed by 6-phosphogluconolactonase: GS08_01135.
3. 6-Phospho-D-gluconate => D-Ribulose 5-phosphate. 6-Phospho-D-gluconate + NADP+ <=> D-Ribulose 5-phosphate + CO2 + NADPH + H+ (R01528, EC 1.1.1.44). Catalysed by 6-phosphogluconate dehydrogenase: GS08_01130. Alternatively: 6-Phospho-D-gluconate + NAD+ <=> D-Ribulose 5-phosphate + CO2 + NADH + H+ (R10221, EC 1.1.1.343). Catalysed by 6-phosphogluconate dehydrogenase: GS08_01130.
4. D-Ribulose 5-phosphate <=> D-Xylulose 5-phosphate (R01529, EC 5.1.3.1). Catalysed by ribulose-phosphate 3-epimerase: GS08_05305.
5. From the product of step 3: D-Ribulose 5-phosphate <=> D-Ribose 5-phosphate. D-Ribose 5-phosphate <=> D-Ribulose 5-phosphate (R01056, EC 5.3.1.6). Catalysed by ribose 5-phosphate isomerase A: GS08_08875.
6. D-Ribose 5-phosphate + D-Xylulose 5-phosphate <=> Sedoheptulose 7-phosphate + D-Glyceraldehyde 3-phosphate. Sedoheptulose 7-phosphate + D-Glyceraldehyde 3-phosphate <=> D-Ribose 5-phosphate + D-Xylulose 5-phosphate (R01641, EC 2.2.1.1). Catalysed by transketolase: GS08_05520.
7. Sedoheptulose 7-phosphate + D-Glyceraldehyde 3-phosphate <=> D-Erythrose 4-phosphate + D-Fructose 6-phosphate (R08575, EC 2.2.1.2). Catalysed by transaldolase: GS08_05525.
8. D-Erythrose 4-phosphate + D-Xylulose 5-phosphate <=> D-Fructose 6-phosphate + D-Glyceraldehyde 3-phosphate. D-Fructose 6-phosphate + D-Glyceraldehyde 3-phosphate <=> D-Erythrose 4-phosphate + D-Xylulose 5-phosphate (R01067, EC 2.2.1.1). Catalysed by transketolase: GS08_05520.
9. D-Fructose 6-phosphate <=> alpha-D-Glucose 6-phosphate. alpha-D-Glucose 6-phosphate <=> D-Fructose 6-phosphate (R13199, EC 5.3.1.9). Catalysed by glucose-6-phosphate isomerase: GS08_02060.
10. alpha-D-Glucose 6-phosphate <=> beta-D-Glucose 6-phosphate (R02739, EC 5.3.1.9). Catalysed by glucose-6-phosphate isomerase: GS08_02060.

[Glycolysis, core module involving three-carbon compounds (module M00002, complete in this genome)]
1. Glycerone phosphate <=> D-Glyceraldehyde 3-phosphate. D-Glyceraldehyde 3-phosphate <=> Glycerone phosphate (R01015, EC 5.3.1.1). Catalysed by triosephosphate isomerase (TIM): GS08_05565.
2. D-Glyceraldehyde 3-phosphate <=> 3-Phospho-D-glyceroyl phosphate. D-Glyceraldehyde 3-phosphate + Orthophosphate + NAD+ <=> 3-Phospho-D-glyceroyl phosphate + NADH + H+ (R01061, EC 1.2.1.12). Catalysed by glyceraldehyde 3-phosphate dehydrogenase (phosphorylating): GS08_06425.
3. 3-Phospho-D-glyceroyl phosphate <=> 3-Phospho-D-glycerate. ATP + 3-Phospho-D-glycerate <=> ADP + 3-Phospho-D-glyceroyl phosphate (R01512, EC 2.7.2.3). Catalysed by phosphoglycerate kinase: pgk (GS08_05570).
4. 3-Phospho-D-glycerate <=> 2-Phospho-D-glycerate. 2-Phospho-D-glycerate <=> 3-Phospho-D-glycerate (R01518, EC 5.4.2.11). Catalysed by 2,3-bisphosphoglycerate-dependent phosphoglycerate mutase: GS08_05915, GS08_08665.
5. 2-Phospho-D-glycerate <=> Phosphoenolpyruvate. 2-Phospho-D-glycerate <=> Phosphoenolpyruvate + H2O (R00658, EC 4.2.1.11). Catalysed by enolase 1/2/3: eno (GS08_03555).
6. Phosphoenolpyruvate => Pyruvate. ATP + Pyruvate <=> ADP + Phosphoenolpyruvate (R00200, EC 2.7.1.40). Catalysed by pyruvate kinase: GS08_03740.

[Serine biosynthesis, glycerate-3P => serine (module M00020, complete in this genome)]
1. 3-Phospho-D-glycerate => 3-Phosphonooxypyruvate. 3-Phospho-D-glycerate + NAD+ <=> 3-Phosphonooxypyruvate + NADH + H+ (R01513, EC 1.1.1.95). Catalysed by D-3-phosphoglycerate dehydrogenase / 2-oxoglutarate reductase: GS08_06790.
2. 3-Phosphonooxypyruvate => O-Phospho-L-serine. O-Phospho-L-serine + 2-Oxoglutarate <=> 3-Phosphonooxypyruvate + L-Glutamate (R04173, EC 2.6.1.52). Catalysed by phosphoserine aminotransferase: GS08_08645.
3. O-Phospho-L-serine => L-Serine. O-Phospho-L-serine + H2O <=> L-Serine + Orthophosphate (R00582, EC 3.1.3.3). Catalysed by phosphoserine phosphatase: GS08_07775, GS08_08580.

[Citrate cycle, first carbon oxidation, oxaloacetate => 2-oxoglutarate (module M00010, complete in this genome)]
1. Oxaloacetate + Acetyl-CoA <=> Citrate. Citrate + CoA <=> Acetyl-CoA + H2O + Oxaloacetate (R00351, EC 2.3.3.1). Catalysed by citrate synthase: GS08_08140.
2. Citrate => Isocitrate. Citrate <=> cis-Aconitate + H2O (R01325, EC 4.2.1.3). Catalysed by aconitate hydratase: acnA (GS08_06255). Then: Isocitrate <=> cis-Aconitate + H2O (R01900, EC 4.2.1.3). Catalysed by aconitate hydratase: acnA. Alternatively: Citrate <=> Isocitrate (R01324, EC 4.2.1.3). Catalysed by aconitate hydratase: acnA.
3. Isocitrate => 2-Oxoglutarate. Isocitrate + NADP+ <=> Oxalosuccinate + NADPH + H+ (R01899, EC 1.1.1.42). Catalysed by isocitrate dehydrogenase: GS08_05765. Then: Oxalosuccinate <=> 2-Oxoglutarate + CO2 (R00268, EC 1.1.1.42). Catalysed by isocitrate dehydrogenase: GS08_05765. Alternatively: Isocitrate + NADP+ <=> 2-Oxoglutarate + CO2 + NADPH + H+ (R00267, EC 1.1.1.42). Catalysed by isocitrate dehydrogenase: GS08_05765.

[Phosphate acetyltransferase-acetate kinase pathway, acetyl-CoA => acetate (module M00579, complete in this genome)]
1. Acetyl-CoA <=> Acetyl phosphate. Acetyl-CoA + Orthophosphate <=> CoA + Acetyl phosphate (R00230, EC 2.3.1.8). Catalysed by phosphate acetyltransferase: GS08_03940.
2. Acetyl phosphate <=> Acetate. ATP + Acetate <=> ADP + Acetyl phosphate (R00315, EC 2.7.2.1). Catalysed by acetate kinase: GS08_03935.

[Glycolysis (Embden-Meyerhof pathway), glucose => pyruvate (module M00001, partly present)]
1. alpha-D-Glucose => alpha-D-Glucose 6-phosphate. ATP + alpha-D-Glucose <=> ADP + alpha-D-Glucose 6-phosphate (R01786, EC 2.7.1.2). Catalysed by glucokinase: GS08_06620, GS08_08420. Alternatively: Polyphosphate + alpha-D-Glucose <=> Polyphosphate + alpha-D-Glucose 6-phosphate (R02189, EC 2.7.1.63). Catalysed by polyphosphate glucokinase: GS08_07405.
2. alpha-D-Glucose 6-phosphate <=> D-Fructose 6-phosphate. Reaction R13199 (GS08_02060), as in step 9 of module M00004.
3. D-Fructose 6-phosphate => D-Fructose 1,6-bisphosphate. Reaction R00756 or R05805. No gene is listed for this step.
4. D-Fructose 1,6-bisphosphate <=> Glycerone phosphate + D-Glyceraldehyde 3-phosphate (R01068, EC 4.1.2.13). Catalysed by fructose-bisphosphate aldolase, class II: GS08_00480.
5. Glycerone phosphate <=> D-Glyceraldehyde 3-phosphate. Reaction R01015 (GS08_05565), as in step 1 of module M00002.
6. D-Glyceraldehyde 3-phosphate <=> 3-Phospho-D-glyceroyl phosphate. Reaction R01061 (GS08_06425), as in step 2 of module M00002.
7. 3-Phospho-D-glyceroyl phosphate <=> 3-Phospho-D-glycerate. Reaction R01512 (pgk), as in step 3 of module M00002.
8. 3-Phospho-D-glycerate <=> 2-Phospho-D-glycerate. Reaction R01518 (GS08_05915, GS08_08665), as in step 4 of module M00002.
9. 2-Phospho-D-glycerate <=> Phosphoenolpyruvate. Reaction R00658 (eno), as in step 5 of module M00002.
10. Phosphoenolpyruvate => Pyruvate. Reaction R00200 (GS08_03740), as in step 6 of module M00002.

[Further reactions]
* Acetyl-CoA => Malonyl-CoA. ATP + Acetyl-CoA + HCO3- <=> ADP + Orthophosphate + Malonyl-CoA (R00742, EC 6.4.1.2). Catalysed by acetyl-CoA/propionyl-CoA/long-chain acyl-CoA carboxylase, biotin carboxylase, biotin carboxyl carrier protein: GS08_09395.
* Propanoyl-CoA => (S)-Methylmalonyl-CoA. ATP + Propanoyl-CoA + HCO3- <=> ADP + Orthophosphate + (S)-Methylmalonyl-CoA (R01859, EC 6.4.1.3). Catalysed by propionyl-CoA carboxylase beta subunit: GS08_09390; acetyl-CoA/propionyl-CoA/long-chain acyl-CoA carboxylase, biotin carboxylase, biotin carboxyl carrier protein: GS08_09395.
* Succinate <=> Fumarate. Quinone + Succinate <=> Hydroquinone + Fumarate (R02164, EC 1.3.5.1). Catalysed by succinate dehydrogenase flavoprotein subunit: GS08_04130; succinate dehydrogenase iron-sulfur subunit: GS08_04125.
* Phosphoenolpyruvate => Oxaloacetate. Orthophosphate + Oxaloacetate <=> H2O + Phosphoenolpyruvate + CO2 (R00345, EC 4.1.1.31). Catalysed by phosphoenolpyruvate carboxylase: GS08_00205.
* Succinate <=> Succinyl-CoA. ATP + Succinate + CoA <=> ADP + Orthophosphate + Succinyl-CoA (R00405, EC 6.2.1.5). Catalysed by succinyl-CoA synthetase alpha subunit: GS08_05420; succinyl-CoA synthetase beta subunit: GS08_05425.
* D-Erythrose 4-phosphate + Glycerone phosphate => Sedoheptulose 1,7-bisphosphate. Sedoheptulose 1,7-bisphosphate <=> Glycerone phosphate + D-Erythrose 4-phosphate (R01829, EC 4.1.2.13). Catalysed by fructose-bisphosphate aldolase, class II: GS08_00480.
* Glycine => L-Serine. 5,10-Methylenetetrahydrofolate + Glycine + H2O <=> Tetrahydrofolate + L-Serine (R00945, EC 2.1.2.1). Catalysed by glycine hydroxymethyltransferase: GS08_03485.
* Glycine => Ammonia. Glycine + Tetrahydrofolate + NAD+ <=> 5,10-Methylenetetrahydrofolate + Ammonia + CO2 + NADH + H+ (R01221, EC 1.4.1.27). Catalysed by dihydrolipoyl dehydrogenase: GS08_03260; glycine cleavage system H protein: GS08_02320.
* Formate + Tetrahydrofolate => 10-Formyltetrahydrofolate. Tetrahydrofolate + Formate + ATP <=> ADP + Orthophosphate + 10-Formyltetrahydrofolate (R00943, EC 6.3.4.3). Catalysed by formate--tetrahydrofolate ligase: GS08_00845.
* 10-Formyltetrahydrofolate => 5,10-Methenyltetrahydrofolate. 5,10-Methenyltetrahydrofolate + H2O <=> 10-Formyltetrahydrofolate + H+ (R01655, EC 3.5.4.9). Catalysed by methylenetetrahydrofolate dehydrogenase (NADP+) / methenyltetrahydrofolate cyclohydrolase: GS08_03715.
* 5,10-Methenyltetrahydrofolate => 5,10-Methylenetetrahydrofolate. 5,10-Methylenetetrahydrofolate + NADP+ <=> 5,10-Methenyltetrahydrofolate + NADPH (R01220, EC 1.5.1.5). Catalysed by methylenetetrahydrofolate dehydrogenase (NADP+) / methenyltetrahydrofolate cyclohydrolase: GS08_03715.
* 5,10-Methylenetetrahydrofolate => 5-Methyltetrahydrofolate. 5-Methyltetrahydrofolate + NAD+ <=> 5,10-Methylenetetrahydrofolate + NADH + H+ (R07168, EC 1.5.1.54). Catalysed by methylenetetrahydrofolate reductase (NADH): GS08_04920.
* Dihydrolipoylprotein => Lipoylprotein. Dihydrolipoylprotein + NAD+ <=> Lipoylprotein + NADH + H+ (R03815, EC 1.8.1.4). Catalysed by dihydrolipoyl dehydrogenase: GS08_03260.
* D-Ribose 5-phosphate <=> 5-Phospho-alpha-D-ribose 1-diphosphate. ATP + D-Ribose 5-phosphate <=> AMP + 5-Phospho-alpha-D-ribose 1-diphosphate (R01049, EC 2.7.6.1). Catalysed by ribose-phosphate pyrophosphokinase: GS08_01250, GS08_03975.
* (Z)-But-2-ene-1,2,3-tricarboxylate <=> (2S,3R)-3-Hydroxybutane-1,2,3-tricarboxylate. (2S,3R)-3-Hydroxybutane-1,2,3-tricarboxylate <=> (Z)-But-2-ene-1,2,3-tricarboxylate + H2O (R04425, EC 4.2.1.99). Catalysed by aconitate hydratase A / 2-methylisocitrate dehydratase: acnA.
* Pyruvate => Acetyl-CoA. Pyruvate + CoA + NAD+ <=> Acetyl-CoA + CO2 + NADH + H+ (R00209, EC 1.2.1.104). Catalysed by dihydrolipoyl dehydrogenase: GS08_03260.
* 2-Oxoglutarate => Succinyl-CoA. 2-Oxoglutarate + CoA + NAD+ <=> Succinyl-CoA + CO2 + NADH + H+ (R08549, EC 1.2.1.105). Catalysed by dihydrolipoyl dehydrogenase: GS08_03260.
* alpha-D-Glucose 6-phosphate <=> beta-D-Fructose 6-phosphate (R02740, EC 5.3.1.9). Catalysed by glucose-6-phosphate isomerase: GS08_02060.
* L-Serine => Ammonia + Pyruvate. L-Serine <=> Pyruvate + Ammonia (R00220, EC 4.3.1.17, 4.3.1.19). Catalysed by L-serine dehydratase: GS08_03585; threonine dehydratase: GS08_10305.
* D-Gluconic acid => 6-Phospho-D-gluconate. ATP + D-Gluconic acid <=> ADP + 6-Phospho-D-gluconate (R01737, EC 2.7.1.12). Catalysed by gluconokinase: GS08_00115.

[Modules complete in this genome]
* Serine biosynthesis, glycerate-3P => serine (M00020)
* Citrate cycle, first carbon oxidation, oxaloacetate => 2-oxoglutarate (M00010)
* Glycolysis, core module involving three-carbon compounds (M00002)
* Pentose phosphate pathway (Pentose phosphate cycle) (M00004)
* PRPP biosynthesis, ribose-5P => PRPP (M00005)
* Pentose phosphate pathway, oxidative phase, glucose-6P => ribulose-5P (M00006)
* Pentose phosphate pathway, non-oxidative phase, fructose-6P => ribose-5P (M00007)
* Phosphate acetyltransferase-acetate kinase pathway, acetyl-CoA => acetate (M00579)
